# Cardiolipin Biosynthesis CL(a-13:0/a-21:0/a-13:0/i-14:0) (SMP0044637, PW045541)

Organism: Homo sapiens
Category: Disease

## Summary
Cardiolipin (CL) is an important component of the inner mitochondrial membrane where it constitutes about 20% of the total lipid composition. It is essential for the optimal function of numerous enzymes that are involved in mitochondrial energy metabolism. (Wikipedia) Cardiolipin biosynthesis occurs mainly in the mitochondria, but there also exists an alternative synthesis route for CDP-diacylglycerol that takes place in the endoplasmic reticulum. This second route may supplement this pathway. All membrane-localized enzymes are coloured dark green in the image. First, dihydroxyacetone phosphate (or glycerone phosphate) from glycolysis is used by the cytosolic enzyme glycerol-3-phosphate dehydrogenase [NAD(+)] to synthesize sn-glycerol 3-phosphate. Second, the mitochondrial outer membrane enzyme glycerol-3-phosphate acyltransferase esterifies an acyl-group to the sn-1 position of sn-glycerol 3-phosphate to form 1-acyl-sn-glycerol 3-phosphate (lysophosphatidic acid or LPA). Third, the enzyme 1-acyl-sn-glycerol-3-phosphate acyltransferase converts LPA into phosphatidic acid (PA or 1,2-diacyl-sn-glycerol 3-phosphate) by esterifying an acyl-group to the sn-2 position of the glycerol backbone. PA is then transferred to the inner mitochondrial membrane to continue cardiolipin synthesis. Fourth, magnesium-dependent phosphatidate cytidylyltransferase catalyzes the conversion of PA into CDP-diacylglycerol. Fifth, CDP-diacylglycerol--glycerol-3-phosphate 3-phosphatidyltransferase synthesizes phosphatidylglycerophosphate (PGP). Sixth, phosphatidylglycerophosphatase and protein-tyrosine phosphatase dephosphorylates PGP to form phosphatidylglycerol (PG). Last, cardiolipin synthase catalyzes the synthesis of cardiolipin by transferring a phosphatidyl group from a second CDP-diacylglycerol to PG. It requires a divalent metal cation cofactor. Newly synthesized cardiolipins undergo remodeling, a process carried out by the enzyme tafazzin. A mutated tafazzin gene disrupts this post-synthetic remodeling and causes Barth syndrome (BTHS), an X-linked human disease (PMID: 16973164). BTHS patients seem to lack acyl specificity and consequently, many potential cardiolipin species can exist (PMID: 16226238).

## Steps
1. NADH + Dihydroxyacetone phosphate + Hydrogen Ion => NAD + Glycerol 3-phosphate; catalyst: Glycerol-3-phosphate dehydrogenase [NAD(+)], cytoplasmic (GPD1)
2. Anteisotridecanoyl-CoA + Glycerol 3-phosphate => Coenzyme A + LPA(a-13:0/0:0); catalyst: Glycerol-3-phosphate acyltransferase 1, mitochondrial (GPAM)
3. Anteisoheneicosanoyl-CoA + LPA(a-13:0/0:0) => Coenzyme A + PA(a-13:0/a-21:0); catalyst: 1-acyl-sn-glycerol-3-phosphate acyltransferase epsilon (AGPAT5)
4. Cytidine triphosphate + PA(a-13:0/a-21:0) => CDP-DG(a-13:0/a-21:0) + Pyrophosphate; catalyst: Phosphatidate cytidylyltransferase 2 (CDS2); EC 2.7.7.41
5. CDP-DG(a-13:0/a-21:0) + Glycerol 3-phosphate => Cytidine monophosphate + PGP(a-13:0/a-21:0); catalyst: CDP-diacylglycerol--glycerol-3-phosphate 3-phosphatidyltransferase, mitochondrial (PGS1); EC 2.7.8.5
6. PGP(a-13:0/a-21:0) + Water => PG(a-13:0/a-21:0) + Phosphate; catalyst: Phosphatidylglycerophosphatase and protein-tyrosine phosphatase 1 (PTPMT1)
7. PG(a-13:0/a-21:0) + CDP-DG(a-13:0/i-14:0) => Cytidine monophosphate + CL(a-13:0/a-21:0/a-13:0/i-14:0); catalyst: Cardiolipin synthase (CRLS1)

## Linked pathways
Glycolysis via Dihydroxyacetone phosphate

## Proteins
Phosphatidate cytidylyltransferase 2 (CDS2, O95674); Cardiolipin synthase (CRLS1, Q9UJA2); CDP-diacylglycerol--glycerol-3-phosphate 3-phosphatidyltransferase, mitochondrial (PGS1, Q32NB8); Glycerol-3-phosphate acyltransferase 1, mitochondrial (GPAM, Q9HCL2); Glycerol-3-phosphate dehydrogenase [NAD(+)], cytoplasmic (GPD1, P21695); Phosphatidylglycerophosphatase and protein-tyrosine phosphatase 1 (PTPMT1, Q8WUK0); 1-acyl-sn-glycerol-3-phosphate acyltransferase epsilon (AGPAT5, Q9NUQ2)

## Metabolites
Anteisoheneicosanoyl-CoA; Anteisotridecanoyl-CoA; CDP-DG(a-13:0/a-21:0); CDP-DG(a-13:0/i-14:0); CL(a-13:0/a-21:0/a-13:0/i-14:0); Coenzyme A; Cytidine monophosphate; Cytidine triphosphate; Dihydroxyacetone phosphate; Glycerol 3-phosphate; Hydrogen Ion; LPA(a-13:0/0:0); NAD; NADH; PA(a-13:0/a-21:0); PG(a-13:0/a-21:0); PGP(a-13:0/a-21:0); Phosphate; Pyrophosphate; Water

## References
PMID 16678169, PMID 21173190, PMID 22409430, PMID 18238778, PMID 16460752, PMID 24549054, PMID 7772607, PMID 14702039, PMID 17974005